One subsystem of NT5049 (franciscozorrilla/melanie_screen_GEMs), a genome-scale metabolic model of an organism or community that the file does not name: 45 reactions and 28 genes.
The model file names no subsystems; reactions are grouped by the subsystem or pathway that their identifiers have in BiGG, VMH, KEGG or MetaCyc, so a group may be only a fragment of its pathway.

1. Arsenate reductase, EC 1.20.4.1
   Arsenate + 2 Reduced glutathione -> Arsenite + Oxidized glutathione + H2O  (cytosol)

2. Calcium / sodium antiporter (1:1)
   Calcium [cytosol] + Sodium [periplasm] <-> Sodium [cytosol] + Calcium [periplasm]
   Genes: NZ_LR699004_1_1107

3. Cadmium (+2) transport in via permease (no H+)
   Cadmium [periplasm] -> Cadmium [cytosol]

4. Chloride transport out via proton antiport (2:1) (periplasm)
   H+ [cytosol] + 2 Chloride [periplasm] -> 2 Chloride [cytosol] + H+ [periplasm]
   Genes: NZ_LR699004_1_2521 or NZ_LR699004_1_53

5. Cuprous Oxidase (Cu+1), EC 1.16.3
   4 Cu+ + 4 H+ + O2 -> 4 Cu2+ + 2 H2O  (periplasm)

6. FMNH2-dependent monooxygenase, EC 1.14.14.5
   Reduced FMN + Isethionic acid + O2 -> FMN + Glycolaldehyde + H+ + H2O + Sulfite  (cytosol)

7. FMNH2-dependent monooxygenase (ethanesulfonate)
   Ethanesulfonate + Reduced FMN + O2 -> Acetaldehyde + FMN + H+ + H2O + Sulfite  (cytosol)

8. FMNH2-dependent monooxygenase (butanesulfonate), EC 1.14.14.5
   Butanesulfonate + Reduced FMN + O2 -> Butanal + FMN + H+ + H2O + Sulfite  (cytosol)

9. FMNH2-dependent monooxygenase (sulfoacetate)
   Reduced FMN + O2 + Sulfoacetate -> FMN + Glyoxylate + H+ + H2O + Sulfite  (cytosol)

10. Iron (II) transport via ABC system (periplasm)
   ATP [cytosol] + H2O [cytosol] + Fe2+ [periplasm] -> ADP [cytosol] + Fe2+ [cytosol] + H+ [cytosol] + Phosphate [cytosol]
   Genes: NZ_LR699004_1_463

11. Iron (III) transport via ABC system (periplasm to cytoplasm), EC 3.6.3.30
   ATP [cytosol] + H2O [cytosol] + Fe3+ [periplasm] -> ADP [cytosol] + Fe3+ [cytosol] + H+ [cytosol] + Phosphate [cytosol]
   Genes: NZ_LR699004_1_4203

12. Iron transport from ferric-dicitrate via ABC system (periplasm)
   ATP [cytosol] + H2O [cytosol] + Fe(III)dicitrate [periplasm] -> ADP [cytosol] + 2 Citrate [cytosol] + Fe3+ [cytosol] + H+ [cytosol] + Phosphate [cytosol]
   Genes: NZ_LR699004_1_3452

13. Ferric 2,3-dihydroxybenzoylserine transport via ABC system (periplasm)
   ATP [cytosol] + H2O [cytosol] + Ferric 2,3-dihydroxybenzoylserine [periplasm] -> ADP [cytosol] + Ferric 2,3-dihydroxybenzoylserine [cytosol] + H+ [cytosol] + Phosphate [cytosol]
   Genes: NZ_LR699004_1_2167 or NZ_LR699004_1_3452

14. Release of Fe(III) from ferric 2,3-dihydroxybenzoylserine
   Ferric 2,3-dihydroxybenzoylserine -> 2,3-dihydroxybenzoylserine + Fe3+  (cytosol)

15. Fe-enterobactin transport via ABC system (periplasm), EC 3.6.3.34
   ATP [cytosol] + H2O [cytosol] + Fe-enterobactin [periplasm] -> ADP [cytosol] + Fe-enterobactin [cytosol] + H+ [cytosol] + Phosphate [cytosol]
   Genes: NZ_LR699004_1_2167 or NZ_LR699004_1_3452

16. Fe-enterobactin reduction (Fe(III)-unloading)
   2 Fe-enterobactin + Reduced FMN -> 2 Enterochelin + 2 Fe2+ + FMN + 2 H+  (cytosol)

17. Fe-enterobactin reduction (Fe(III)-unloading)
   2 Fe-enterobactin + Reduced riboflavin -> 2 Enterochelin + 2 Fe2+ + 2 H+ + Riboflavin  (cytosol)

18. Enterochelin transport (secretion periplasm)
   Enterochelin [periplasm] + H+ [periplasm] -> H+ [cytosol] + Enterochelin [extracellular space]
   Genes: NZ_LR699004_1_277 or NZ_LR699004_1_3156

19. Magnesium (Mg+2) ABC transporter (ubtake, periplasm), EC 3.6.3.2
   ATP [cytosol] + H2O [cytosol] + Magnesium [periplasm] -> ADP [cytosol] + H+ [cytosol] + Magnesium [cytosol] + Phosphate [cytosol]
   Genes: NZ_LR699004_1_1978 or NZ_LR699004_1_3669

20. Manganese Mn2 transport via ABC system periplasm, EC 3.6.3.35
   ATP [cytosol] + H2O [cytosol] + Mn2+ [periplasm] -> ADP [cytosol] + H+ [cytosol] + Mn2+ [cytosol] + Phosphate [cytosol]
   Genes: NZ_LR699004_1_3140

21. Molybdate transport via ABC system (periplasm), EC 3.6.3.29
   ATP [cytosol] + H2O [cytosol] + Molybdate [periplasm] -> ADP [cytosol] + H+ [cytosol] + Molybdate [cytosol] + Phosphate [cytosol]
   Genes: NZ_LR699004_1_2826 or NZ_LR699004_1_3140 or NZ_LR699004_1_3221

22. Nitrious oxide transport (diffusion)
   Nitrous oxide [periplasm] <-> Nitrous oxide [cytosol]
   Genes: none (spontaneous)

23. Sodium transport out via proton antiport (cytoplasm to periplasm)
   Sodium [cytosol] + H+ [periplasm] -> H+ [cytosol] + Sodium [periplasm]
   Genes: NZ_LR699004_1_1942 or NZ_LR699004_1_231

24. Ammonia reversible transport (periplasm)
   Ammonium [periplasm] <-> Ammonium [cytosol]
   Genes: none (spontaneous)

25. NO transport (diffusion)
   Nitric oxide [periplasm] <-> Nitric oxide [cytosol]
   Genes: none (spontaneous)

26. O2 transport via diffusion (periplasm)
   O2 [periplasm] <-> O2 [cytosol]
   Genes: none (spontaneous)

27. Phosphate reversible transport via symport (periplasm)
   H+ [periplasm] + Phosphate [periplasm] <-> H+ [cytosol] + Phosphate [cytosol]
   Genes: NZ_LR699004_1_3040

28. Phosphate transport via ABC system (uptake, periplasm), EC 3.6.3.27
   ATP [cytosol] + H2O [cytosol] + Phosphate [periplasm] -> ADP [cytosol] + H+ [cytosol] + 2 Phosphate [cytosol]
   Genes: NZ_LR699004_1_4288

29. Salmochelin s2 Fe III import
   H+ [periplasm] + Salmochelin-S2-Fe-III [extracellular space] -> H+ [cytosol] + Salmochelin-S2-Fe-III [periplasm]
   Genes: NZ_LR699004_1_625

30. Salmochelin s2 Fe III transport via ABC system periplasm
   ATP [cytosol] + H2O [cytosol] + Salmochelin-S2-Fe-III [periplasm] -> ADP [cytosol] + H+ [cytosol] + Phosphate [cytosol] + Salmochelin-S2-Fe-III [cytosol]
   Genes: NZ_LR699004_1_2167 or NZ_LR699004_1_3452

31. Salmochelin s2 Fe III reduction and offloading
   Reduced FMN + 2 Salmochelin-S2-Fe-III -> 2 Fe2+ + FMN + 2 H+ + 2 Salmochelin-S2  (cytosol)

32. Salmochelin s2 hydrolase
   H2O + Salmochelin-S2 -> Salmochelin-S1 + Salmochelin-SX  (cytosol)

33. Salmochelin s1 hydrolase
   H2O + Salmochelin-S1 -> 2,3-dihydroxybenzoylserine + Salmochelin-SX  (cytosol)

34. Salmochelin S4 Fe III transport via ABC system periplasm
   ATP [cytosol] + H2O [cytosol] + Salmochelin-S4-Fe-III [periplasm] -> ADP [cytosol] + H+ [cytosol] + Phosphate [cytosol] + Salmochelin-S4-Fe-III [cytosol]
   Genes: NZ_LR699004_1_2167 or NZ_LR699004_1_3452

35. Salmochelin S4 Fe III reduction Fe III unloading
   FADH2 + 2 Salmochelin-S4-Fe-III -> FAD + 2 Fe2+ + 2 H+ + 2 Salmochelin-S4  (cytosol)

36. Salmochelin s4 hydrolase
   H2O + Salmochelin-S4 -> Salmochelin-S2  (periplasm)

37. Salmochelin s2 secretion
   Salmochelin-S2 [periplasm] -> Salmochelin-S2 [extracellular space]

38. Salmochelin S4 transport secretion periplasm
   H+ [periplasm] + Salmochelin-S4 [periplasm] -> H+ [cytosol] + Salmochelin-S4 [extracellular space]

39. Sulfate transport via ABC system (periplasm), EC 3.6.3.25
   ATP [cytosol] + H2O [cytosol] + Sulfate [periplasm] -> ADP [cytosol] + H+ [cytosol] + Phosphate [cytosol] + Sulfate [cytosol]
   Genes: NZ_LR699004_1_2826 or NZ_LR699004_1_3140 or NZ_LR699004_1_3221

40. Thiosulfate transport via ABC system (periplasm), EC 3.6.3.25
   ATP [cytosol] + H2O [cytosol] + Thiosulfate [periplasm] -> ADP [cytosol] + H+ [cytosol] + Phosphate [cytosol] + Thiosulfate [cytosol]
   Genes: NZ_LR699004_1_2826 or NZ_LR699004_1_3140 or NZ_LR699004_1_3221

41. Potassium ABC transporter (periplasm), EC 3.6.3.12
   ATP [cytosol] + H2O [cytosol] + Potassium [periplasm] -> ADP [cytosol] + H+ [cytosol] + Potassium [cytosol] + Phosphate [cytosol]
   Genes: NZ_LR699004_1_3688

42. Potassium transport out via proton antiport (periplasm)
   Potassium [cytosol] + H+ [periplasm] -> H+ [cytosol] + Potassium [periplasm]
   Genes: NZ_LR699004_1_4081

43. Potassium transport in via proton symport (periplasm)
   H+ [periplasm] + Potassium [periplasm] -> H+ [cytosol] + Potassium [cytosol]
   Genes: NZ_LR699004_1_1792 or NZ_LR699004_1_2988 or NZ_LR699004_1_4032 or (NZ_LR699004_1_1792 and NZ_LR699004_1_4032)

44. Zinc (Zn+2) ABC transporter, efflux (periplasm), EC 3.6.3.5
   ATP [cytosol] + H2O [cytosol] + Zinc [cytosol] -> ADP [cytosol] + H+ [cytosol] + Phosphate [cytosol] + Zinc [periplasm]
   Genes: NZ_LR699004_1_2795

45. Zinc (Zn+2) transport via ABC system (periplasm), EC 3.6.3.5
   ATP [cytosol] + H2O [cytosol] + Zinc [periplasm] -> ADP [cytosol] + H+ [cytosol] + Phosphate [cytosol] + Zinc [cytosol]
   Genes: NZ_LR699004_1_1317 or NZ_LR699004_1_2143 or NZ_LR699004_1_3140 or NZ_LR699004_1_330

Genes: NZ_LR699004_1_1107, NZ_LR699004_1_2521, NZ_LR699004_1_53, NZ_LR699004_1_463, NZ_LR699004_1_4203, NZ_LR699004_1_3452, NZ_LR699004_1_2167, NZ_LR699004_1_277, NZ_LR699004_1_3156, NZ_LR699004_1_3688, NZ_LR699004_1_1792, NZ_LR699004_1_2988, NZ_LR699004_1_4032, NZ_LR699004_1_4081, NZ_LR699004_1_1978, NZ_LR699004_1_3669, NZ_LR699004_1_3140, NZ_LR699004_1_2826, NZ_LR699004_1_3221, NZ_LR699004_1_1942, NZ_LR699004_1_231, NZ_LR699004_1_3040, NZ_LR699004_1_4288, NZ_LR699004_1_625, NZ_LR699004_1_2795, NZ_LR699004_1_1317, NZ_LR699004_1_2143, NZ_LR699004_1_330

Subsystem: Inorganic Ion Transport and Metabolism